One subsystem of AGORA2 Escherichia coli EC1738, a genome-scale metabolic model of Escherichia coli EC1738, version 2.01: 4 reactions and 9 genes.

reaction | equation | compartment | EC | gene rule | PMID
Retinol Dehydrogenase (All-Trans) | NAD+ + All-trans-Retinol <=> H+ + NADH + All-trans-Retinal | cytosol | 1.1.1.1, 1.1.1.105 | ECEC1738_RS03780 or ECEC1738_RS16715 or ECEC1738_RS15210 or ECEC1738_RS22080 or ECEC1738_RS24650 | -
Retinol Isomerase (11-Cis) | All-trans-Retinol <=> 11-cis-retinol | cytosol | 5.2.1.7 | WP_001216325.1 | -
Long-Chain-Alcohol O-Fatty-Acyltransferase | Palmitoyl-CoA (n-C16:0CoA) + 11-cis-retinol <=> 11-Cis-Retinyl-Palmitate + CoA | cytosol | 2.3.1.75, 2.3.1.76, 2.3.1.135 | WP_000582946.1 or ECEC1738_RS10250 or WP_000086716.1 | -
Acyl-CoA:retinol O-acyltransferase | Acyl coenzyme A + All-trans-Retinol <=> Retinyl Ester + CoA + H+ | cytosol | - | WP_000582946.1 or WP_000086716.1 or ECEC1738_RS10250 | -

Subsystem: Vitamin A metabolism